# Cardiolipin Biosynthesis CL(15:0/18:1(9Z)/18:1(9Z)/20:0) (SMP0098008, PW099031)

Organism: Drosophila melanogaster
Category: Metabolite Pathway / Metabolic

## Summary
Cardiolipin (CL) is an important component of the inner mitochondrial membrane where it constitutes about 20% of the total lipid composition. It is essential for the optimal function of numerous enzymes that are involved in mitochondrial energy metabolism (Wikipedia). Cardiolipin biosynthesis occurs mainly in the mitochondria, but there also exists an alternative synthesis route for CDP-diacylglycerol that takes place in the endoplasmic reticulum. This second route may supplement this pathway. All membrane-localized enzymes are coloured dark green in the image. First, dihydroxyacetone phosphate (or glycerone phosphate) from glycolysis is used by the cytosolic enzyme glycerol-3-phosphate dehydrogenase [NAD(+)] to synthesize sn-glycerol 3-phosphate. Second, the mitochondrial outer membrane enzyme glycerol-3-phosphate acyltransferase esterifies an acyl-group to the sn-1 position of sn-glycerol 3-phosphate to form 1-acyl-sn-glycerol 3-phosphate (lysophosphatidic acid or LPA). Third, the enzyme 1-acyl-sn-glycerol-3-phosphate acyltransferase converts LPA into phosphatidic acid (PA or 1,2-diacyl-sn-glycerol 3-phosphate) by esterifying an acyl-group to the sn-2 position of the glycerol backbone. PA is then transferred to the inner mitochondrial membrane to continue cardiolipin synthesis. Fourth, magnesium-dependent phosphatidate cytidylyltransferase catalyzes the conversion of PA into CDP-diacylglycerol. Fifth, CDP-diacylglycerol--glycerol-3-phosphate 3-phosphatidyltransferase synthesizes phosphatidylglycerophosphate (PGP). Sixth, phosphatidylglycerophosphatase and protein-tyrosine phosphatase dephosphorylates PGP to form phosphatidylglycerol (PG). Last, cardiolipin synthase catalyzes the synthesis of cardiolipin by transferring a phosphatidyl group from a second CDP-diacylglycerol to PG. It requires a divalent metal cation cofactor.

## Proteins
Phosphatidate cytidylyltransferase (CdsA-RA, B6IDT4); BcDNA.GH07066 (mino, Q9Y137); 1-acyl-sn-glycerol-3-phosphate acyltransferase (Agpat1, Q9VYJ4); Glycerol-3-phosphate dehydrogenase [NAD(+)], cytoplasmic (Gpdh, Q9VML0); CDP-diacylglycerol--glycerol-3-phosphate 3-phosphatidyltransferase (PL D, Q9VE36); Phosphatidylglycerophosphatase and protein-tyrosine phosphatase 1 (PTPMT1, Q9VCI6); Probable cardiolipin synthase (CMP-forming) (CLS, Q9VBN4)

## Metabolites
CDP-DG(15:0/18:1(9Z)); CDP-DG(18:1(9Z)/20:0); CL(15:0/18:1(9Z)/18:1(9Z)/20:0); Coenzyme A; Cytidine monophosphate; Cytidine triphosphate; Dihydroxyacetone phosphate; Glycerol 3-phosphate; Hydrogen Ion; LPA(15:0/0:0); NAD; NADH; Oleoyl-CoA; PA(15:0/18:1(9Z)); PG(15:0/18:1(9Z)); PGP(15:0/18:1(9Z)); Pentadecanoyl-CoA; Phosphate; Pyrophosphate; Water

## Reactions and transport
1. NADH + Dihydroxyacetone phosphate + Hydrogen Ion => NAD + Glycerol 3-phosphate; catalysed by Glycerol-3-phosphate dehydrogenase [NAD(+)], cytoplasmic (Gpdh)
2. Pentadecanoyl-CoA + Glycerol 3-phosphate => Coenzyme A + LPA(15:0/0:0); catalysed by BcDNA.GH07066 (mino)
3. Oleoyl-CoA + LPA(15:0/0:0) => Coenzyme A + PA(15:0/18:1(9Z)); catalysed by 1-acyl-sn-glycerol-3-phosphate acyltransferase (Agpat1)
4. Transport: PA(15:0/18:1(9Z)) [Mitochondrial Outer Membrane] => PA(15:0/18:1(9Z)) [Mitochondrial Inner Membrane]
5. PA(15:0/18:1(9Z)) + Cytidine triphosphate => CDP-DG(15:0/18:1(9Z)) + Pyrophosphate; catalysed by Phosphatidate cytidylyltransferase (CdsA-RA); EC 2.7.7.41
6. CDP-DG(15:0/18:1(9Z)) + Glycerol 3-phosphate => Cytidine monophosphate + PGP(15:0/18:1(9Z)); catalysed by CDP-diacylglycerol--glycerol-3-phosphate 3-phosphatidyltransferase (PL D); EC 2.7.8.5
7. Water + PGP(15:0/18:1(9Z)) => PG(15:0/18:1(9Z)) + Phosphate; catalysed by Phosphatidylglycerophosphatase and protein-tyrosine phosphatase 1 (PTPMT1)
8. PG(15:0/18:1(9Z)) + CDP-DG(18:1(9Z)/20:0) => Cytidine monophosphate + CL(15:0/18:1(9Z)/18:1(9Z)/20:0); catalysed by Probable cardiolipin synthase (CMP-forming) (CLS)

## Linked pathways
Glycolysis via Dihydroxyacetone phosphate

## References
PMID 21676256, PMID 22409430, PMID 21985965, PMID 10731132, PMID 12537568, PMID 12537572